One subsystem of model (lightning-sagar/NRNB_demo), a genome-scale metabolic model of an organism or community that the file does not name: 4 reactions and 5 genes.
The model file names no subsystems; reactions are grouped by the subsystem or pathway that their identifiers have in BiGG, VMH, KEGG or MetaCyc, so a group may be only a fragment of its pathway.

1. Glyoxalate carboligase, EC 4.1.1.47
   2 Glyoxylate + H+ -> 2-Hydroxy-3-oxopropanoate + CO2  (cytosol)
   Genes: NC_000913_3_497

2. Glycerate kinase, EC 2.7.1.31
   ATP + (R)-Glycerate -> 3-Phospho-D-glycerate + ADP + H+  (cytosol)
   Genes: NC_000913_3_3059 or NC_000913_3_503

3. Glycolate dehydrogenase (NAD), EC 1.1.1.26, 1.1.1.29, 1.1.1.79
   Glyoxylate + H+ + NADH -> Glycolate + NAD+  (cytosol)
   Genes: NC_000913_3_1007 or NC_000913_3_3484

4. Glycolate dehydrogenase (NADP), EC 1.1.1.79
   Glyoxylate + H+ + NADPH -> Glycolate + NADP+  (cytosol)
   Genes: NC_000913_3_1007 or NC_000913_3_3484

Genes: NC_000913_3_497, NC_000913_3_3059, NC_000913_3_503, NC_000913_3_1007, NC_000913_3_3484

Subsystem: Glyoxylate Metabolism